One subsystem of 2702.523 (emmamglass/bacterialvaginosis_interactions), a genome-scale metabolic model of Gardnerella vaginalis: 4 reactions and 2 genes.
The model file names no subsystems; reactions are grouped by the subsystem or pathway that their identifiers have in BiGG, VMH, KEGG or MetaCyc, so a group may be only a fragment of its pathway.
Gene identifiers with a prefix, such as gvg:HMPREF0421_20841, appear to be sequence matches in KEGG and can belong to other species.

reaction | equation | compartment | EC | gene rule | PMID
2-phenyl-1,3-propanediol monocarbamate:NAD+ oxidoreductase | 2-Phenyl-1,3-propanediol monocarbamate + NAD <=> 3-Carbamoyl-2-phenylpropionaldehyde + NADH + H+ | cytosol | 1.1.1.1 | gvg:HMPREF0421_20841 | -
4-hydroxy-5-phenyltetrahydro-1,3-oxazin-2-one:NAD+ oxidoreductase | 4-Hydroxy-5-phenyltetrahydro-1,3-oxazin-2-one + NAD => 5-Phenyl-1,3-oxazinane-2,4-dione + NADH + H+ | cytosol | 1.1.1.1 | gvg:HMPREF0421_20841 | -
alcophosphamide:NAD+ oxidoreductase | Aldophosphamide + NADH + H+ <=> Alcophosphamide + NAD | cytosol | 1.1.1.1 | gvg:HMPREF0421_20841 | -
4-Glutathionyl Cyclophosphamide Hydrolase | GSH + Aldophosphamide <=> 4-Glutathionyl cyclophosphamide + H2O | cytosol | 2.5.1.18 | abs:AZOBR_p1130155 | -

Subsystem: Drug metabolism - cytochrome P450